superoxide radicals degradation in an organism or community that the file does not name
Subsystem of filtered-Reactions.tbl (DriesClose/Validation-PaRMMoSaHN), a genome-scale metabolic model of an organism or community that the file does not name. It holds 4 reactions and 3 genes.

1. hydrogen-peroxide:hydrogen-peroxide oxidoreductase (rxn00006_c0), EC 1.11.1.6, 1.11.1.21
   2 H2O2 -> 2 H2O + O2  (cytosol)
   Genes: EGBHEG_20080

2. methanol:hydrogen-peroxide oxidoreductase (rxn00427_c0), EC 1.11.1.6, 1.11.1.21
   H2O2 + Methanol -> 2 H2O + Formaldehyde  (cytosol)
   Genes: EGBHEG_20080

3. Hydorogen-peroxide:hydrogen-peroxide oxidoreductase (rxn11962_c0), EC 1.11.1.6, 1.11.1.21
   4 O2 + 2 3-Hydroxyanthranilate -> 2 H+ + 2 H2O2 + 2 O2- + Cinnavalininate  (cytosol)
   Genes: EGBHEG_20080

4. Superoxide:superoxide oxidoreductase (rxn00206_c0), EC 1.15.1.1
   2 H+ + 2 O2- -> H2O2 + O2  (cytosol)
   Genes: EGBHEG_00525 or EGBHEG_21420

Genes: EGBHEG_20080, EGBHEG_00525, EGBHEG_21420